Organism: Saccharomyces cerevisiae S288C
Source: YMDB

Reactions of these enzymes among the pathway's metabolites
1. PA(14:0/18:0) + Hydrogen Ion + Cytidine triphosphate => Pyrophosphate + CDP-DG(14:0/18:0); enzyme: Phosphatidate cytidylyltransferase (CDS1), Phosphatidate cytidylyltransferase, mitochondrial (TAM41)
2. CDP-DG(14:0/18:0) + Glycerol 3-phosphate => PGP(14:0/18:0) + Hydrogen Ion + Cytidine monophosphate; enzyme: CDP-diacylglycerol--glycerol-3-phosphate 3-phosphatidyltransferase (PGS1)
3. PGP(14:0/18:0) + Water => Phosphate + PG(14:0/18:0); enzyme: Phosphatidylglycerophosphatase GEP4, mitochondrial (GEP4)
4. PG(14:0/18:0) + CDP-DG(18:1(11Z)/22:0) => Cytidine monophosphate + Hydrogen Ion + CL(14:0/18:0/18:1(11Z)/22:0); enzyme: Cardiolipin synthase (CRD1)
5. CL(14:0/18:0/18:1(11Z)/22:0) => 1-MLCL(0:0/16:0/16:0/16:0); enzyme: Cld1p (N1P9W4)
6. 2-MLCL(16:0/16:0/16:0/0:0) => CL(14:0/18:0/18:1(11Z)/22:0); enzyme: Taz1p (N1NWI7)

Proteins
Probable 1-acyl-sn-glycerol-3-phosphate acyltransferase (SLC1, YDL052C, P33333); Glycerol-3-phosphate O-acyltransferase 1 (GPT1, YBL011W, P32784); Glycerol-3-phosphate O-acyltransferase 2 (GPT2, YKR067W, P36148); Lysophospholipid acyltransferase (ALE1, YOR175C, Q08548); CDP-diacylglycerol--glycerol-3-phosphate 3-phosphatidyltransferase (PGS1, YCL004W, P25578); Phosphatidate cytidylyltransferase (CDS1, YBR029C, P38221); Cardiolipin synthase (CRD1, YDL142C, Q07560); Lipase 5 (TGL5, YOR081C, Q12043); Lipase 4 (TGL4, YKR089C, P36165); Phosphatidylglycerophosphatase GEP4, mitochondrial (GEP4, YHR100C, P38812); Taz1p (N1NWI7); Cld1p (N1P9W4); Mitochondrial distribution and morphology protein 35 (MDM35, YKL053C-A, O60200); Mitochondrial distribution and morphology protein 10 (MDM10, YAL010C, P18409); Maintenance of mitochondrial morphology protein 1 (MMM1, YLL006W, P41800); Mitochondrial distribution and morphology protein 34 (MDM34, YGL219C, P53083); Phosphatidate cytidylyltransferase, mitochondrial (TAM41, YGR046W, P53230); Protein UPS1, mitochondrial (UPS1, YLR193C, Q05776); Lysophosphatidic acid:oleoyl-CoA acyltransferase 1 (LOA1, YPR139C, Q06508); Mitochondrial distribution and morphology protein 12 (MDM12, YOL009C, Q92328)

Metabolites
Coenzyme A; Glycerol 3-phosphate; Pyrophosphate; LPA(16:0/0:0); Cytidine triphosphate; Palmityl-CoA; Dihydroxyacetone phosphate; Cytidine monophosphate; NADPH; NADP; hexadec-2-enoyl-CoA; palmitoyl-CoA; hydron; water; phosphate; PA(16:0/16:1(9Z)); CL(14:0/18:0/18:1(11Z)/22:0); 1-MLCL(0:0/16:0/16:0/16:0); 2-MLCL(16:0/16:0/16:0/0:0); CDP-DG(14:0/18:0); CDP-DG(18:1(11Z)/22:0); PA(14:0/18:0); PGP(14:0/18:0); PG(14:0/18:0); Glycerone phosphate

Pathway: Cardiolipin Biosynthesis CL(14:0/18:0/18:1(11Z)/22:0) (PW009245)